One subsystem of Lactobacillus plantarum WJL (Tjmoutinho/Lactobacillus), a genome-scale metabolic model of Lactiplantibacillus plantarum WJL: 8 reactions and 14 genes.
The model file names no subsystems; reactions are grouped by the subsystem or pathway that their identifiers have in BiGG, VMH, KEGG or MetaCyc, so a group may be only a fragment of its pathway.

1. (S)-2-Methyl-3-oxopropanoyl-CoA:pyruvate carboxyltransferase, EC 2.1.3.1
   Pyruvate + D-methylmalonyl-CoA <-> Oxaloacetate + Propionyl-CoA  (cytosol)
   Genes: 1350466_._4_._peg_._1375

2. Malonyl-CoA:pyruvate carboxytransferase, EC 2.1.3.1
   Pyruvate + Malonyl-CoA <-> Acetyl-CoA + Oxaloacetate  (cytosol)
   Genes: 1350466_._4_._peg_._1375

3. propanoyl-CoA:formate C-propanoyltransferase, EC 2.3.1.-, 2.3.1.54
   CoA + 2-Oxobutyrate <-> Formate + Propionyl-CoA  (cytosol)
   Genes: 1350466_._4_._peg_._1290 or 1350466_._4_._peg_._1905

4. propanoyl-CoA:phosphate propanoyltransferase, EC 2.3.1.-, 2.3.1.222, 2.3.1.8
   Phosphate + Propionyl-CoA <-> CoA + Propionyl phosphate  (cytosol)
   Genes: 1350466_._4_._peg_._2952

5. ATP:propanoate phosphotransferase, EC 2.7.2.1, 2.7.2.15
   ATP + Propionate <-> ADP + Propionyl phosphate  (cytosol)
   Genes: 1350466_._4_._peg_._2420 or 1350466_._4_._peg_._2505 or 1350466_._4_._peg_._991

6. 3-oxopropanoate:NADP+ oxidoreductase (CoA-malonylating), EC 1.2.1.-, 1.2.1.18, 1.2.1.75
   NADP + CoA + 3-Oxopropanoate <-> NADPH + H+ + Malonyl-CoA  (cytosol)
   Genes: 1350466_._4_._peg_._1268

7. Propane-1,3-diol:NAD+ 1-oxidoreductase, EC 1.1.1.1, 1.1.1.202
   NADH + H+ + Propanal <-> NAD + Optal  (cytosol)
   Genes: 1350466_._4_._peg_._1679

8. 2-Hydroxybutyrate:NAD+ oxidoreductase, EC 1.1.1.27
   NAD + 2-Hydroxybutyrate <-> NADH + H+ + 2-Oxobutyrate  (cytosol)
   Genes: 1350466_._4_._peg_._1087 or 1350466_._4_._peg_._2546 or 1350466_._4_._peg_._2701 or 1350466_._4_._peg_._3266 or 1350466_._4_._peg_._3461

Genes: 1350466_._4_._peg_._1375, 1350466_._4_._peg_._1290, 1350466_._4_._peg_._1905, 1350466_._4_._peg_._1268, 1350466_._4_._peg_._2952, 1350466_._4_._peg_._2420, 1350466_._4_._peg_._2505, 1350466_._4_._peg_._991, 1350466_._4_._peg_._1679, 1350466_._4_._peg_._1087, 1350466_._4_._peg_._2546, 1350466_._4_._peg_._2701, 1350466_._4_._peg_._3266, 1350466_._4_._peg_._3461

Subsystem: Propanoate metabolism